Biosynthesis of ansamycins in Streptococcus pyogenes A20
Subsystem of Path2Models BMID000000142500, a genome-scale metabolic model of Streptococcus pyogenes A20. It holds 1 reaction and 1 gene.
The model assigns no subsystems; reactions are grouped by the KEGG pathway of their KEGG reaction, so a group may be only a fragment of its pathway. Arrows are two-way because the pipeline did not curate directions.

1. sedoheptulose-7-phosphate:D-glyceraldehyde-3-phosphate glycolaldehydetransferase, EC 2.2.1.-, 2.2.1.1
   sedoheptulose 7-phosphate(2-) + 1-deoxy-1-imino-D-erythrose 4-phosphate <-> 3-amino-3-deoxy-D-fructose 6-phosphate + D-ribose 5-phosphate  (intracellular)
   Genes: A20_1422c
   KEGG R06590